451.12 (emmamglass/PATHGENN): D-Alanine metabolism
Organism: Legionella micdadei
4 reactions and 6 genes.
The model file names no subsystems; reactions are grouped by the subsystem or pathway that their identifiers have in BiGG, VMH, KEGG or MetaCyc, so a group may be only a fragment of its pathway.
Identifiers like tmc:LMI_2145 are KEGG genes, often of other species, which seem to stand in for this genome's matching genes.

- L-Alanine <=> D-Alanine in the cytosol. ALAR (EC 5.1.1.1), encoded by tmc:LMI_2145.
- ATP + 2 D-Alanine => ADP + Phosphate + H+ + Ala-Ala in the cytosol. ALAALAr (EC 6.3.2.4), encoded by tmc:LMI_0322 or gme:Gmet_0415 or elm:ELI_4118.
- 2-Oxoglutarate + D-Alanine <=> Pyruvate + D-Glutamate in the cytosol. D-Alanine Aminotransferase (EC 2.6.1.21), encoded by tmc:LMI_1530.
- (Ribitol phosphate)n + ATP + D-Alanine <=> O-D-Alanyl-poly(ribitol phosphate) + PPi + AMP + H+ in the cytosol. D-Alanine:poly(ribitol phosphate) ligase (AMP-forming) (EC 6.1.1.13), encoded by pct:PC1_0576.

Genes: tmc:LMI_0322, gme:Gmet_0415, elm:ELI_4118, tmc:LMI_2145, tmc:LMI_1530, pct:PC1_0576